Glycolysis / Gluconeogenesis in Metamycoplasma hominis ATCC 23114
Subsystem of KBase model GCF_000085865.1, a genome-scale metabolic model of Metamycoplasma hominis ATCC 23114. It holds 8 reactions and 7 genes.
The model file names no subsystems; reactions are grouped by the subsystem or pathway that their identifiers have in BiGG, VMH, KEGG or MetaCyc, so a group may be only a fragment of its pathway.

1. D-Glyceraldehyde-3-phosphate:NAD+ oxidoreductase(phosphorylating) (rxn00781_c0), EC 1.2.1.12, 1.2.1.59
   NAD + Phosphate + Glyceraldehyde3-phosphate <=> NADH + H+ + 1,3-Bisphospho-D-glycerate  (cytosol)
   Genes: MHO_RS02845

2. ATP:3-phospho-D-glycerate 1-phosphotransferase (rxn01100_c0), EC 2.7.2.3
   ATP + 3-Phosphoglycerate <=> ADP + 1,3-Bisphospho-D-glycerate  (cytosol)
   Genes: MHO_RS00270

3. (S)-Lactate:NAD+ oxidoreductase (rxn00499_c0), EC 1.1.1.27
   NAD + L-Lactate <=> NADH + Pyruvate + H+  (cytosol)
   Genes: MHO_RS02005

4. ATP:pyruvate 2-O-phosphotransferase (rxn00148_c0), EC 2.7.1.40
   ATP + Pyruvate <=> ADP + Phosphoenolpyruvate + H+  (cytosol)
   Genes: MHO_RS02350

5. 2-phospho-D-glycerate hydro-lyase (phosphoenolpyruvate-forming) (rxn00459_c0), EC 4.2.1.11
   2-Phospho-D-glycerate <=> H2O + Phosphoenolpyruvate  (cytosol)
   Genes: MHO_RS00505

6. D-glyceraldehyde-3-phosphate aldose-ketose-isomerase (rxn00747_c0), EC 5.3.1.1
   Glyceraldehyde3-phosphate <=> Glycerone-phosphate  (cytosol)
   Genes: MHO_RS01375

7. 2-Phospho-D-glycerate 2,3-phosphomutase (rxn01106_c0), EC 5.4.2.1, 5.4.2.11, 5.4.2.12
   2-Phospho-D-glycerate <=> 3-Phosphoglycerate  (cytosol)
   Genes: MHO_RS02135

8. rxn00544 (rxn00544_c0), EC 4.1.1.1
   TPP + Acetaldehyde => 2-Hydroxyethyl-ThPP  (cytosol)